Complex Alcohol Metabolism in Saccharomyces cerevisiae S288C
Subsystem of Results_151006_Anaerobic_0.25_iMM904_NADcorrected_1127_FTHFLm_Rintala_Anaerobic_g_m_n_c (tlawrence3/Tasmanian-Devil), a genome-scale metabolic model of Saccharomyces cerevisiae S288C. It holds 13 reactions and 14 genes.
The model file names no subsystems; reactions are grouped by the subsystem or pathway that their identifiers have in BiGG, VMH, KEGG or MetaCyc, so a group may be only a fragment of its pathway.

1. 3 Methyl 2 oxobutanoate decarboxylase, EC 4.1.1.72
   3 Methyl 2 oxobutanoate → 2_methylpropanal + CO2  (cytosol)
   Genes: PDC5 or PDC1 or (PDC6 and PDC6)

2. Aldehyde dehydrogenase  isobutyl alcohol  NAD, EC 1.1.1.1
   2_methylpropanal → isobutyl_alcohol  (cytosol)
   Genes: ADH4 or ADH5 or SFA1 or ADH1 or ADH2

3. Aldehyde dehydrogenase  isobutyl alcohol  NADP, EC 1.1.1, 1.1.1.1, 1.1.1.21
   2_methylpropanal → isobutyl_alcohol  (cytosol)
   Genes: CSG2 or ADH6

4. 3 Methyl 2 oxopentanoate decarboxylase, EC 4.1.1.72
   S 3 Methyl 2 oxopentanoate → 2_methylbutyraldehyde + CO2  (cytosol)
   Genes: PDC1 or THI3 or PDC5 or PDC6 or ARO10

5. Aldehyde dehydrogenase  2 methylbutanol  NAD, EC 1.1.1.1, 1.1.1.2
   2_methylbutyraldehyde → 2 methyl 1 butanol  (cytosol)
   Genes: ADH5 or ADH2 or SFA1 or ADH4 or ADH1

6. Aldehyde dehydrogenase  2 methylbutanol  NADP, EC 1.1.1.2, 1.1.1.21
   2_methylbutyraldehyde → 2 methyl 1 butanol  (cytosol)
   Genes: YPR1 or ADH6 or CSG2

7. Aldehyde dehydrogenase  2 methylbutanol  NAD   mitochondrial, EC 1.1.1.1, 1.1.1.2
   2_methylbutyraldehyde → 2 methyl 1 butanol  (mitochondrion)
   Genes: ADH3

8. Aldehyde dehydrogenase  isobutyl alcohol  NAD   mitochondrial, EC 1.1.1.1
   2_methylpropanal → isobutyl_alcohol  (mitochondrion)
   Genes: ADH3

9. Aldehyde dehydrogenase  2 phenylethanol  NAD, EC 1.1.1.1, 1.1.1.90
   Phenylacetaldehyde → 2_phenylethanol  (cytosol)
   Genes: ADH4 or ADH2 or SFA1 or ADH1 or ADH5

10. Aldehyde dehydrogenase  2 phenylethanol  NAD   mitochondrial, EC 1.1.1.1, 1.1.1.90
   Phenylacetaldehyde → 2_phenylethanol  (mitochondrion)
   Genes: ADH3

11. Aldehyde dehydrogenase  2 phenylethanol  NADP, EC 1.1.1, 1.1.1.21
   Phenylacetaldehyde → 2_phenylethanol  (cytosol)
   Genes: ADH6 or CSG2

12. Aldehyde dehydrogenase  tryptophol  NAD, EC 1.1.1.190
   Indole 3 acetaldehyde → Indole 3 ethanol  (cytosol)
   Genes: ADH4 or SFA1 or ADH2 or ADH5 or ADH1

13. Aldehyde dehydrogenase  tryptophol  NAD   mitochondrial, EC 1.1.1.190
   Indole 3 acetaldehyde → Indole 3 ethanol  (mitochondrion)
   Genes: ADH3

Genes: PDC5, PDC1, PDC6, THI3, ARO10, ADH5, ADH2, SFA1, ADH4, ADH1, ADH3, YPR1, ADH6, CSG2